# Cardiolipin Biosynthesis CL(i-12:0/i-14:0/17:0/25:0) (SMP0389941)

Organism: Homo sapiens
Category: Metabolite Pathway / Metabolic

## Summary
Cardiolipin (CL) is an important component of the inner mitochondrial membrane where it constitutes about 20% of the total lipid composition. It is essential for the optimal function of numerous enzymes that are involved in mitochondrial energy metabolism (Wikipedia). Cardiolipin biosynthesis occurs mainly in the mitochondria, but there also exists an alternative synthesis route for CDP-diacylglycerol that takes place in the endoplasmic reticulum. This second route may supplement this pathway. All membrane-localized enzymes are coloured dark green in the image. First, dihydroxyacetone phosphate (or glycerone phosphate) from glycolysis is used by the cytosolic enzyme glycerol-3-phosphate dehydrogenase [NAD(+)] to synthesize sn-glycerol 3-phosphate. Second, the mitochondrial outer membrane enzyme glycerol-3-phosphate acyltransferase esterifies an acyl-group to the sn-1 position of sn-glycerol 3-phosphate to form 1-acyl-sn-glycerol 3-phosphate (lysophosphatidic acid or LPA). Third, the enzyme 1-acyl-sn-glycerol-3-phosphate acyltransferase converts LPA into phosphatidic acid (PA or 1,2-diacyl-sn-glycerol 3-phosphate) by esterifying an acyl-group to the sn-2 position of the glycerol backbone. PA is then transferred to the inner mitochondrial membrane to continue cardiolipin synthesis. Fourth, magnesium-dependent phosphatidate cytidylyltransferase catalyzes the conversion of PA into CDP-diacylglycerol. Fifth, CDP-diacylglycerol--glycerol-3-phosphate 3-phosphatidyltransferase synthesizes phosphatidylglycerophosphate (PGP). Sixth, phosphatidylglycerophosphatase and protein-tyrosine phosphatase dephosphorylates PGP to form phosphatidylglycerol (PG). Last, cardiolipin synthase catalyzes the synthesis of cardiolipin by transferring a phosphatidyl group from a second CDP-diacylglycerol to PG. It requires a divalent metal cation cofactor.

## Proteins
Glycerol-3-phosphate dehydrogenase [NAD(+)], cytoplasmic (GPD1, P21695); 1-Acyl-sn-glycerol-3-phosphate acyltransferase epsilon (AGPAT5, Q9NUQ2); Phosphatidate cytidylyltransferase 2 (CDS2, O95674); CDP-diacylglycerol--glycerol-3-phosphate 3-phosphatidyltransferase, mitochondrial (PGS1, Q32NB8); Phosphatidylglycerophosphatase and protein-tyrosine phosphatase 1 (PTPMT1, Q8WUK0); Cardiolipin synthase (CRLS1, Q9UJA2); Glycerol-3-phosphate acyltransferase

## Genes in the diagram
GPAM

## Metabolites
CDP-DG(i-12:0/i-14:0); Coenzyme A; Cytidine monophosphate; Cytidine triphosphate; Dihydroxyacetone phosphate; Glycerol 3-phosphate; Hydrogen Ion; Isododecanoyl-CoA; Isotetradecanoyl-CoA; LysoPA(i-12:0/0:0); NAD; NADH; PA(i-12:0/i-14:0); PG(16:0/16:0); PGP(i-12:0/i-14:0); Phosphate; Pyrophosphate; Water

## Reactions among these elements
1. Dihydroxyacetone phosphate + NADH => Glycerol 3-phosphate + NAD; catalysed by Glycerol-3-phosphate dehydrogenase [NAD(+)], cytoplasmic (GPD1)
2. Isododecanoyl-CoA + Glycerol 3-phosphate => Coenzyme A + LysoPA(i-12:0/0:0); catalysed by Glycerol-3-phosphate acyltransferase (GPAM)
3. LysoPA(i-12:0/0:0) + Isotetradecanoyl-CoA => PA(i-12:0/i-14:0) + Coenzyme A; catalysed by 1-Acyl-sn-glycerol-3-phosphate acyltransferase epsilon (AGPAT5)
4. Cytidine triphosphate + PA(i-12:0/i-14:0) => Pyrophosphate + CDP-DG(i-12:0/i-14:0); catalysed by Phosphatidate cytidylyltransferase 2 (CDS2)
5. CDP-DG(i-12:0/i-14:0) + Glycerol 3-phosphate => PGP(i-12:0/i-14:0) + Cytidine monophosphate; catalysed by CDP-diacylglycerol--glycerol-3-phosphate 3-phosphatidyltransferase, mitochondrial (PGS1)

## References
PMID 16678169, PMID 21173190, PMID 22409430, PMID 16460752, PMID 24549054, PMID 7772607, PMID 14702039, PMID 17974005